A KEGG organism pathway
Organism: Plasmodium falciparum Dd2 (Eukaryotes > Protists > Alveolates > Apicomplexans)
The steps and any description are KEGG's general ones. This genome's genes are matched to them by orthology.

Reaction sequence 1 (genes listed for only part of it)
1. 5-(2-Hydroxyethyl)-4-methylthiazole => 4-Methyl-5-(2-phosphooxyethyl)thiazole. ATP + 5-(2-Hydroxyethyl)-4-methylthiazole <=> ADP + 4-Methyl-5-(2-phosphooxyethyl)thiazole (R04448, EC 2.7.1.50). Catalysed by hydroxyethylthiazole kinase: PFDG_02793.
2. New starting compound: 4-Amino-5-hydroxymethyl-2-methylpyrimidine => 4-Amino-2-methyl-5-(phosphooxymethyl)pyrimidine. Reaction R03471. No gene is listed for this step.
3. 4-Amino-2-methyl-5-(phosphooxymethyl)pyrimidine => 4-Amino-5-hydroxymethyl-2-methylpyrimidine diphosphate. Reaction R04509. No gene is listed for this step.
4. 4-Amino-5-hydroxymethyl-2-methylpyrimidine diphosphate + 4-Methyl-5-(2-phosphooxyethyl)thiazole => Thiamin monophosphate. 4-Amino-5-hydroxymethyl-2-methylpyrimidine diphosphate + 4-Methyl-5-(2-phosphooxyethyl)thiazole <=> Diphosphate + Thiamin monophosphate (R03223, EC 2.5.1.3). Catalysed by thiamine-phosphate pyrophosphorylase: PFDG_00771.

Further reactions
4-Amino-5-hydroxymethyl-2-methylpyrimidine diphosphate + 2-(2-Carboxy-4-methylthiazol-5-yl)ethyl phosphate => Thiamin monophosphate. 4-Amino-5-hydroxymethyl-2-methylpyrimidine diphosphate + 2-(2-Carboxy-4-methylthiazol-5-yl)ethyl phosphate <=> Thiamin monophosphate + Diphosphate + CO2 (R10712, EC 2.5.1.3). Catalysed by thiamine-phosphate pyrophosphorylase: PFDG_00771.
Thiamine => Thiamin diphosphate. ATP + Thiamine <=> AMP + Thiamin diphosphate (R00619, EC 2.7.6.2). Catalysed by thiamine pyrophosphokinase: PFDG_04163.
Thiamin diphosphate => Thiamin triphosphate. Thiamin diphosphate + ADP <=> Thiamin triphosphate + AMP (R11319, EC 2.7.4.3). Catalysed by adenylate kinase: PFDG_04800, PFDG_00869.
D-Glyceraldehyde 3-phosphate + Pyruvate => 1-Deoxy-D-xylulose 5-phosphate. Pyruvate + D-Glyceraldehyde 3-phosphate <=> 1-Deoxy-D-xylulose 5-phosphate + CO2 (R05636, EC 2.2.1.7). Catalysed by 1-deoxy-D-xylulose-5-phosphate synthase: PFDG_00954.
[Enzyme]-cysteine + L-Cysteine => [Enzyme]-S-sulfanylcysteine. [Enzyme]-cysteine + L-Cysteine <=> [Enzyme]-S-sulfanylcysteine + L-Alanine (R07460, EC 2.8.1.7). Catalysed by cysteine desulfurase: PFDG_00130.

Name of this pathway: Thiamine metabolism - Plasmodium falciparum Dd2
KEGG pathway pfd00730
Class: Metabolism > Metabolism of cofactors and vitamins
